CDP-6-deoxy-D-gulose biosynthesis in an organism or community that the file does not name
Subsystem of SRR22360819_bin.26 (ParkinsonLab/Chicken_microbiome), a genome-scale metabolic model of an organism or community that the file does not name. It holds 6 reactions and 3 genes.

1. alpha-D-Glucose 1-phosphate 1,6-phosphomutase (rxn00704_c0), EC 5.4.2.2, 2.7.5.1
   Glucose-1-phosphate <=> D-glucose-6-phosphate  (cytosol)
   Genes: k141_60154_6462_4954

2. D-Ribose 1,5-phosphomutase (rxn00778_c0), EC 5.4.2.7, 2.7.5.6
   Ribose 1-phosphate <=> ribose-5-phosphate  (cytosol)
   Genes: k141_158960_7090_8205 or k141_60154_6462_4954

3. CDPglucose 4,6-hydro-lyase (rxn01750_c0), EC 4.2.1.45
   CDP-glucose => H2O + CDP-4-dehydro-6-deoxy-D-glucose  (cytosol)
   Genes: k141_143421_1991_984

4. alpha-D-Hexose 1-phosphate 1,6-phosphomutase (rxn02379_c0), EC 5.4.2.2, 2.7.5.1
   alpha-D-Hexose 1-phosphate <=> alpha-D-Hexose 6-phosphate  (cytosol)
   Genes: k141_60154_6462_4954

5. alpha-D-glucose 1,6-phosphomutase (rxn12204_c0), EC 5.4.2.2, 2.7.5.1
   Glucose-1-phosphate <=> beta-D-Glucose 6-phosphate  (cytosol)
   Genes: k141_60154_6462_4954

6. D-Ribose 1,5-phosphomutase (rxn15115_c0), EC 5.4.2.7, 2.7.5.6
   Ribose 1-phosphate <=> alpha-D-Ribose 5-phosphate  (cytosol)
   Genes: k141_158960_7090_8205 or k141_60154_6462_4954

Genes: k141_60154_6462_4954, k141_158960_7090_8205, k141_143421_1991_984